Cardiolipin Biosynthesis CL(18:1(9Z)/18:2(9Z,12Z)/18:2(9Z,12Z)/18:1(9Z)) (SMP0079304, PW080320)

Organism: Bos taurus
Category: Metabolic

Description:
Cardiolipin (CL) is an important component of the inner mitochondrial membrane where it constitutes about 20% of the total lipid composition. It is essential for the optimal function of numerous enzymes that are involved in mitochondrial energy metabolism. (Wikipedia) Cardiolipin biosynthesis occurs mainly in the mitochondria, but there also exists an alternative synthesis route for CDP-diacylglycerol that takes place in the endoplasmic reticulum. This second route may supplement this pathway. All membrane-localized enzymes are coloured dark green in the image. First, dihydroxyacetone phosphate (or glycerone phosphate) from glycolysis is used by the cytosolic enzyme glycerol-3-phosphate dehydrogenase [NAD(+)] to synthesize sn-glycerol 3-phosphate. Second, the mitochondrial outer membrane enzyme glycerol-3-phosphate acyltransferase esterifies an acyl-group to the sn-1 position of sn-glycerol 3-phosphate to form 1-acyl-sn-glycerol 3-phosphate (lysophosphatidic acid or LPA). Third, the enzyme 1-acyl-sn-glycerol-3-phosphate acyltransferase converts LPA into phosphatidic acid (PA or 1,2-diacyl-sn-glycerol 3-phosphate) by esterifying an acyl-group to the sn-2 position of the glycerol backbone. PA is then transferred to the inner mitochondrial membrane to continue cardiolipin synthesis. Fourth, magnesium-dependent phosphatidate cytidylyltransferase catalyzes the conversion of PA into CDP-diacylglycerol. Fifth, CDP-diacylglycerol--glycerol-3-phosphate 3-phosphatidyltransferase synthesizes phosphatidylglycerophosphate (PGP). Sixth, phosphatidylglycerophosphatase and protein-tyrosine phosphatase dephosphorylates PGP to form phosphatidylglycerol (PG). Last, cardiolipin synthase catalyzes the synthesis of cardiolipin by transferring a phosphatidyl group from a second CDP-diacylglycerol to PG. It requires a divalent metal cation cofactor.

Steps:
1. NADH + Dihydroxyacetone phosphate + Hydrogen Ion => NAD + Glycerol 3-phosphate; catalyst: Glycerol-3-phosphate dehydrogenase [NAD(+)], cytoplasmic (GPD1)
2. Oleoyl-CoA + Glycerol 3-phosphate => Coenzyme A + LPA(18:1(9Z)/0:0); catalyst: Dihydroxyacetone phosphate acyltransferase (GNPAT)
3. Linoleoyl-CoA + LPA(18:1(9Z)/0:0) => Coenzyme A + PA(18:1(9Z)/18:2(9Z,12Z)); catalyst: 1-acyl-sn-glycerol-3-phosphate acyltransferase delta (AGPAT4)
4. Transport: PA(18:1(9Z)/18:2(9Z,12Z)) [Mitochondrial Outer Membrane] => PA(18:1(9Z)/18:2(9Z,12Z)) [Mitochondrial Inner Membrane]
5. Cytidine triphosphate + PA(18:1(9Z)/18:2(9Z,12Z)) => CDP-DG(18:1(9Z)/18:2(9Z,12Z)) + Pyrophosphate; catalyst: Phosphatidate cytidylyltransferase 2 (CDS2); EC 2.7.7.41
6. CDP-DG(18:1(9Z)/18:2(9Z,12Z)) + Glycerol 3-phosphate => Cytidine monophosphate + PGP(18:1(9Z)/18:2(9Z,12Z)); catalyst: CDP-diacylglycerol--glycerol-3-phosphate 3-phosphatidyltransferase, mitochondrial (PGS1); EC 2.7.8.5
7. Water + PGP(18:1(9Z)/18:2(9Z,12Z)) => PG(18:1(9Z)/18:2(9Z,12Z)) + Phosphate; catalyst: Protein tyrosine phosphatase, mitochondrial 1 (PTPMT1)
8. CDP-DG(18:2(9Z,12Z)/18:1(9Z)) + PG(18:1(9Z)/18:2(9Z,12Z)) => Cytidine monophosphate + CL(18:1(9Z)/18:2(9Z,12Z)/18:2(9Z,12Z)/18:1(9Z)); catalyst: CRLS1 protein (CRLS1)

Linked pathways:
Glycolysis via Dihydroxyacetone phosphate

Proteins:
Glycerol-3-phosphate dehydrogenase [NAD(+)], cytoplasmic (GPD1, Q5EA88); Phosphatidate cytidylyltransferase 2 (CDS2, A0JNC1); Dihydroxyacetone phosphate acyltransferase (GNPAT, A4IF87); CDP-diacylglycerol--glycerol-3-phosphate 3-phosphatidyltransferase, mitochondrial (PGS1, Q2KJ28); CRLS1 protein (CRLS1, A5PJS7); Protein tyrosine phosphatase, mitochondrial 1 (PTPMT1, Q2NKZ7); 1-acyl-sn-glycerol-3-phosphate acyltransferase delta (AGPAT4, Q5E9R2)

Metabolites:
CDP-DG(18:1(9Z)/18:2(9Z,12Z)); CDP-DG(18:2(9Z,12Z)/18:1(9Z)); CL(18:1(9Z)/18:2(9Z,12Z)/18:2(9Z,12Z)/18:1(9Z)); Coenzyme A; Cytidine monophosphate; Cytidine triphosphate; Dihydroxyacetone phosphate; Glycerol 3-phosphate; Hydrogen Ion; LPA(18:1(9Z)/0:0); Linoleoyl-CoA; NAD; NADH; Oleoyl-CoA; PA(18:1(9Z)/18:2(9Z,12Z)); PG(18:1(9Z)/18:2(9Z,12Z)); PGP(18:1(9Z)/18:2(9Z,12Z)); Phosphate; Pyrophosphate; Water